One subsystem of Path2Models BMID000000141979, a genome-scale metabolic model of Mycoplasma fermentans (strain M64): 1 reaction and 1 gene.
The model assigns no subsystems; reactions are grouped by the KEGG pathway of their KEGG reaction, so a group may be only a fragment of its pathway. Arrows are two-way because the pipeline did not curate directions.

1. acetaldehyde:NAD+ oxidoreductase (CoA-acetylating), EC 1.2.1.10
   H(+) + NADH(2-) + acetyl-CoA(4-) <-> CoA + acetaldehyde + NAD(+)  (intracellular)
   Genes: MetaCyc_GH8M_1049_MONOMER

Subsystem: Xylene degradation